modelPP_PH20 (edkerk/pcSecYeastSpecies): Exchange and demand reactions (part 4 of 4)
Organism: Komagataella phaffii GS115
4392 reactions.

Boundary reactions, cytoplasm, closed by default: PAS_chr3_0054_misfolding; PAS_chr3_0091_misfolding; PAS_chr3_0117_misfolding; PAS_chr3_0194_misfolding; PAS_chr3_0202_misfolding; PAS_chr3_0223_misfolding; PAS_chr3_0335_misfolding; PAS_chr3_0432_misfolding; PAS_chr3_0450_misfolding; PAS_chr3_0457_misfolding; PAS_chr3_0549_misfolding; PAS_chr3_0596_misfolding; PAS_chr3_0672_misfolding; PAS_chr3_0699_misfolding; PAS_chr3_0710_misfolding; PAS_chr3_0748_misfolding; PAS_chr3_0762_misfolding; PAS_chr3_0776_misfolding; PAS_chr3_0898_misfolding; PAS_chr3_1057_misfolding; PAS_chr3_1069_misfolding; PAS_chr3_1083_misfolding; PAS_chr3_1176_misfolding; PAS_chr3_1200_misfolding; PAS_chr4_0041_misfolding; PAS_chr4_0066_misfolding; PAS_chr4_0082_misfolding; PAS_chr4_0094_misfolding; PAS_chr4_0107_misfolding; PAS_chr4_0131_misfolding; PAS_chr4_0139_misfolding; PAS_chr4_0180_misfolding; PAS_chr4_0201_misfolding; PAS_chr4_0208_misfolding; PAS_chr4_0211_misfolding; PAS_chr4_0246_misfolding; PAS_chr4_0267_misfolding; PAS_chr4_0292_misfolding; PAS_chr4_0348_misfolding; PAS_chr4_0374_misfolding; PAS_chr4_0394_misfolding; PAS_chr4_0402_misfolding; PAS_chr4_0412_misfolding; PAS_chr4_0413_misfolding; PAS_chr4_0414_misfolding; PAS_chr4_0456_misfolding; PAS_chr4_0506_misfolding; PAS_chr4_0524_misfolding; PAS_chr4_0528_misfolding; PAS_chr4_0668_misfolding; PAS_chr4_0669_misfolding; PAS_chr4_0776_misfolding; PAS_chr4_0808_misfolding; PAS_chr4_0814_misfolding; PAS_chr4_0982_misfolding.
Boundary reactions, mitochondrion, closed by default: PAS_FragB_0009_misfolding; PAS_FragB_0042_misfolding; PAS_FragB_0053_misfolding; PAS_chr1-1_0047_misfolding; PAS_chr1-1_0050_misfolding; PAS_chr1-1_0124_misfolding; PAS_chr1-1_0129_misfolding; PAS_chr1-1_0169_misfolding; PAS_chr1-1_0191_misfolding; PAS_chr1-1_0200_misfolding; PAS_chr1-1_0202_misfolding; PAS_chr1-1_0212_misfolding; PAS_chr1-1_0233_misfolding; PAS_chr1-1_0241_misfolding; PAS_chr1-1_0243_misfolding; PAS_chr1-1_0315_misfolding; PAS_chr1-1_0322_misfolding; PAS_chr1-1_0392_misfolding; PAS_chr1-1_0432_misfolding; PAS_chr1-1_0475_misfolding; PAS_chr1-1_0484_misfolding; PAS_chr1-3_0024_misfolding; PAS_chr1-3_0052_misfolding; PAS_chr1-3_0070_misfolding; PAS_chr1-3_0094_misfolding; PAS_chr1-3_0104_misfolding; PAS_chr1-3_0185_misfolding; PAS_chr1-3_0190_misfolding; PAS_chr1-3_0194_misfolding; PAS_chr1-3_0210_misfolding; PAS_chr1-3_0220_misfolding; PAS_chr1-3_0238_misfolding; PAS_chr1-3_0244_misfolding; PAS_chr1-3_0250_misfolding; PAS_chr1-3_0269_misfolding; PAS_chr1-3_0271_misfolding; PAS_chr1-4_0019_misfolding; PAS_chr1-4_0039_misfolding; PAS_chr1-4_0058_misfolding; PAS_chr1-4_0071_misfolding; PAS_chr1-4_0104_misfolding; PAS_chr1-4_0124_misfolding; PAS_chr1-4_0207_misfolding; PAS_chr1-4_0215_misfolding; PAS_chr1-4_0243_misfolding; PAS_chr1-4_0254_misfolding; PAS_chr1-4_0299_misfolding; PAS_chr1-4_0313_misfolding; PAS_chr1-4_0371_misfolding; PAS_chr1-4_0420_misfolding; PAS_chr1-4_0423_misfolding; PAS_chr1-4_0425_misfolding; PAS_chr1-4_0445_misfolding; PAS_chr1-4_0458_misfolding; PAS_chr1-4_0465_misfolding; PAS_chr1-4_0468_misfolding; PAS_chr1-4_0487_misfolding; PAS_chr1-4_0514_misfolding; PAS_chr1-4_0558_misfolding; PAS_chr1-4_0575_misfolding; PAS_chr1-4_0593_misfolding; PAS_chr1-4_0615_misfolding; PAS_chr1-4_0632_misfolding; PAS_chr1-4_0675_misfolding; PAS_chr2-1_0089_misfolding; PAS_chr2-1_0090_misfolding; PAS_chr2-1_0111_misfolding; PAS_chr2-1_0120_misfolding; PAS_chr2-1_0123_misfolding; PAS_chr2-1_0166_misfolding; PAS_chr2-1_0168_misfolding; PAS_chr2-1_0197_misfolding; PAS_chr2-1_0226_misfolding; PAS_chr2-1_0230_misfolding; PAS_chr2-1_0238_misfolding; PAS_chr2-1_0344_misfolding; PAS_chr2-1_0359_misfolding; PAS_chr2-1_0363_misfolding; PAS_chr2-1_0383_misfolding; PAS_chr2-1_0396_misfolding; PAS_chr2-1_0400_misfolding; PAS_chr2-1_0456_misfolding; PAS_chr2-1_0530_misfolding; PAS_chr2-1_0673_misfolding; PAS_chr2-1_0698_misfolding; PAS_chr2-1_0716_misfolding; PAS_chr2-1_0760_misfolding; PAS_chr2-1_0763_misfolding; PAS_chr2-1_0786_misfolding; PAS_chr2-1_0853_misfolding; PAS_chr2-1_0856_misfolding; PAS_chr2-1_0862_misfolding; PAS_chr2-1_0864_misfolding; PAS_chr2-2_0111_misfolding; PAS_chr2-2_0119_misfolding; PAS_chr2-2_0127_misfolding; PAS_chr2-2_0165_misfolding; PAS_chr2-2_0168_misfolding; PAS_chr2-2_0209_misfolding; PAS_chr2-2_0235_misfolding; PAS_chr2-2_0245_misfolding; PAS_chr2-2_0278_misfolding; PAS_chr2-2_0283_misfolding; PAS_chr2-2_0294_misfolding; PAS_chr2-2_0303_misfolding; PAS_chr2-2_0366_misfolding; PAS_chr2-2_0380_misfolding; PAS_chr2-2_0407_misfolding; PAS_chr2-2_0462_misfolding; PAS_chr2-2_0492_misfolding; PAS_chr2-2_0496_misfolding; PAS_chr3_0037_misfolding; PAS_chr3_0058_misfolding; PAS_chr3_0059_misfolding; PAS_chr3_0069_misfolding; PAS_chr3_0100_misfolding; PAS_chr3_0104_misfolding; PAS_chr3_0169_misfolding; PAS_chr3_0176_misfolding; PAS_chr3_0181_misfolding; PAS_chr3_0255_misfolding; PAS_chr3_0264_misfolding; PAS_chr3_0365_misfolding; PAS_chr3_0402_misfolding; PAS_chr3_0408_misfolding; PAS_chr3_0424_misfolding; PAS_chr3_0429_misfolding; PAS_chr3_0434_misfolding; PAS_chr3_0460_misfolding; PAS_chr3_0462_misfolding; PAS_chr3_0482_misfolding; PAS_chr3_0570_misfolding; PAS_chr3_0576_misfolding; PAS_chr3_0585_misfolding; PAS_chr3_0615_misfolding; PAS_chr3_0619_misfolding; PAS_chr3_0623_misfolding; PAS_chr3_0631_misfolding; PAS_chr3_0647_misfolding; PAS_chr3_0659_misfolding; PAS_chr3_0703_misfolding; PAS_chr3_0799_misfolding; PAS_chr3_0808_misfolding; PAS_chr3_0819_misfolding; PAS_chr3_0824_misfolding; PAS_chr3_0831_misfolding; PAS_chr3_0845_misfolding; PAS_chr3_0906_misfolding; PAS_chr3_0937_misfolding; PAS_chr3_1012_misfolding.
Boundary reactions, mitochondrion, closed by default: PAS_chr3_1021_misfolding; PAS_chr3_1110_misfolding; PAS_chr3_1111_misfolding; PAS_chr3_1119_misfolding; PAS_chr3_1132_misfolding; PAS_chr3_1188_misfolding; PAS_chr3_1199_misfolding; PAS_chr4_0018_misfolding; PAS_chr4_0101_misfolding; PAS_chr4_0120_misfolding; PAS_chr4_0122_misfolding; PAS_chr4_0138_misfolding; PAS_chr4_0142_misfolding; PAS_chr4_0210_misfolding; PAS_chr4_0213_misfolding; PAS_chr4_0228_misfolding; PAS_chr4_0245_misfolding; PAS_chr4_0248_misfolding; PAS_chr4_0272_misfolding; PAS_chr4_0311_misfolding; PAS_chr4_0416_misfolding; PAS_chr4_0449_misfolding; PAS_chr4_0477_misfolding; PAS_chr4_0511_misfolding; PAS_chr4_0535_misfolding; PAS_chr4_0580_misfolding; PAS_chr4_0587_misfolding; PAS_chr4_0592_misfolding; PAS_chr4_0645_misfolding; PAS_chr4_0688_misfolding; PAS_chr4_0691_misfolding; PAS_chr4_0705_misfolding; PAS_chr4_0733_misfolding; PAS_chr4_0744_misfolding; PAS_chr4_0788_misfolding; PAS_chr4_0795_misfolding; PAS_chr4_0819_misfolding; PAS_chr4_0892_misfolding; PAS_chr4_0960_misfolding; PAS_chr1-4_0091_misfolding; PAS_chr3_0681_misfolding.
Boundary reactions, nucleus, leaves the system: PAS_FragB_0019_misfolding; PAS_chr1-1_0155_misfolding; PAS_chr1-1_0259_misfolding; PAS_chr1-3_0083_misfolding; PAS_chr1-4_0212_misfolding; PAS_chr1-4_0247_misfolding; PAS_chr1-4_0287_misfolding; PAS_chr1-4_0324_misfolding; PAS_chr1-4_0359_misfolding; PAS_chr1-4_0421_misfolding; PAS_chr1-4_0645_misfolding; PAS_chr1-4_0703_misfolding; PAS_chr2-1_0100_misfolding; PAS_chr2-1_0125_misfolding; PAS_chr2-1_0163_misfolding; PAS_chr2-1_0395_misfolding; PAS_chr2-1_0500_misfolding; PAS_chr2-1_0506_misfolding; PAS_chr2-1_0512_misfolding; PAS_chr2-1_0520_misfolding; PAS_chr2-1_0554_misfolding; PAS_chr2-1_0694_misfolding; PAS_chr2-1_0697_misfolding; PAS_chr2-1_0868_misfolding; PAS_chr2-2_0104_misfolding; PAS_chr2-2_0149_misfolding; PAS_chr2-2_0349_misfolding; PAS_chr2-2_0387_misfolding; PAS_chr2-2_0401_misfolding; PAS_chr2-2_0431_misfolding; PAS_chr2-2_0434_misfolding; PAS_chr2-2_0494_misfolding; PAS_chr3_0157_misfolding; PAS_chr3_0244_misfolding; PAS_chr3_0568_misfolding; PAS_chr3_0574_misfolding; PAS_chr3_0651_misfolding; PAS_chr3_0707_misfolding; PAS_chr3_0765_misfolding; PAS_chr3_0942_misfolding; PAS_chr3_1088_misfolding; PAS_chr3_1133_misfolding; PAS_chr4_0178_misfolding; PAS_chr4_0229_misfolding; PAS_chr4_0239_misfolding; PAS_chr4_0269_misfolding; PAS_chr4_0302_misfolding; PAS_chr4_0323_misfolding; PAS_chr4_0419_misfolding; PAS_chr4_0697_misfolding; PAS_chr4_0735_misfolding; PAS_chr4_0906_misfolding; AT250_GQ_6801396_misfolding; PAS_chr2-2_0445_misfolding; PAS_chr3_0538_misfolding; PAS_c121_0005_misfolding; PAS_chr1-1_0004_misfolding; PAS_chr1-1_0022_misfolding; PAS_chr1-1_0046_misfolding; PAS_chr1-1_0058_misfolding; PAS_chr1-1_0061_misfolding; PAS_chr1-1_0065_misfolding; PAS_chr1-1_0088_misfolding; PAS_chr1-1_0179_misfolding; PAS_chr1-1_0187_misfolding; PAS_chr1-1_0291_misfolding; PAS_chr1-1_0292_misfolding; PAS_chr1-1_0331_misfolding; PAS_chr1-1_0335_misfolding; PAS_chr1-1_0349_misfolding; PAS_chr1-1_0377_misfolding; PAS_chr1-1_0414_misfolding; PAS_chr1-1_0443_misfolding; PAS_chr1-3_0056_misfolding; PAS_chr1-3_0110_misfolding; PAS_chr1-3_0112_misfolding; PAS_chr1-3_0123_misfolding; PAS_chr1-3_0188_misfolding; PAS_chr1-3_0228_misfolding; PAS_chr1-3_0272_misfolding; PAS_chr1-4_0211_misfolding; PAS_chr1-4_0276_misfolding; PAS_chr1-4_0277_misfolding; PAS_chr1-4_0285_misfolding; PAS_chr1-4_0311_misfolding; PAS_chr1-4_0319_misfolding; PAS_chr1-4_0356_misfolding; PAS_chr1-4_0403_misfolding; PAS_chr1-4_0493_misfolding; PAS_chr1-4_0539_misfolding; PAS_chr1-4_0592_misfolding; PAS_chr1-4_0640_misfolding; PAS_chr1-4_0642_misfolding; PAS_chr1-4_0664_misfolding; PAS_chr2-1_0030_misfolding; PAS_chr2-1_0234_misfolding; PAS_chr2-1_0245_misfolding; PAS_chr2-1_0378_misfolding; PAS_chr2-1_0481_misfolding; PAS_chr2-1_0592_misfolding; PAS_chr2-1_0606_misfolding; PAS_chr2-1_0655_misfolding; PAS_chr2-1_0680_misfolding; PAS_chr2-1_0709_misfolding; PAS_chr2-1_0725_misfolding; PAS_chr2-1_0781_misfolding; PAS_chr2-1_0861_misfolding; PAS_chr2-1_0863_misfolding; PAS_chr2-2_0045_misfolding; PAS_chr2-2_0055_misfolding; PAS_chr2-2_0099_misfolding; PAS_chr2-2_0129_misfolding; PAS_chr2-2_0130_misfolding; PAS_chr2-2_0196_misfolding; PAS_chr2-2_0242_misfolding; PAS_chr2-2_0379_misfolding; PAS_chr3_0065_misfolding; PAS_chr3_0094_misfolding; PAS_chr3_0110_misfolding; PAS_chr3_0131_misfolding; PAS_chr3_0160_misfolding; PAS_chr3_0207_misfolding; PAS_chr3_0212_misfolding; PAS_chr3_0240_misfolding; PAS_chr3_0268_misfolding; PAS_chr3_0344_misfolding; PAS_chr3_0573_misfolding; PAS_chr3_0683_misfolding; PAS_chr3_0684_misfolding; PAS_chr3_0722_misfolding; PAS_chr3_0738_misfolding; PAS_chr3_0757_misfolding; PAS_chr3_0782_misfolding; PAS_chr3_0785_misfolding; PAS_chr3_0818_misfolding; PAS_chr3_0846_misfolding; PAS_chr3_0903_misfolding; PAS_chr3_0991_misfolding; PAS_chr3_1036_misfolding; PAS_chr3_1041_misfolding; PAS_chr3_1103_misfolding; PAS_chr3_1118_misfolding; PAS_chr3_1129_misfolding; PAS_chr4_0030_misfolding; PAS_chr4_0105_misfolding; PAS_chr4_0185_misfolding; PAS_chr4_0231_misfolding; PAS_chr4_0258_misfolding; PAS_chr4_0278_misfolding; PAS_chr4_0299_misfolding.
Boundary reactions, nucleus, leaves the system: PAS_chr4_0423_misfolding; PAS_chr4_0464_misfolding; PAS_chr4_0512_misfolding; PAS_chr4_0547_misfolding; PAS_chr4_0661_misfolding; PAS_chr4_0667_misfolding; PAS_chr4_0701_misfolding; PAS_chr4_0716_misfolding; PAS_chr4_0717_misfolding; PAS_chr4_0728_misfolding; PAS_chr4_0742_misfolding; PAS_chr4_0750_misfolding; PAS_chr4_0761_misfolding; PAS_chr4_0803_misfolding; PAS_chr4_0831_misfolding; PAS_chr4_0872_misfolding; PAS_chr4_0901_misfolding; PAS_chr4_0930_misfolding; PAS_chr4_0952_misfolding; PAS_chr4_0966_misfolding.
Boundary reactions, endoplasmic reticulum, leaves the system: PAS_FragB_0040_OG_M1_M9_misfolding_acc; PAS_c034_0024_misfolding_acc; PAS_c034_0025_misfolding_acc; PAS_c034_0037_M9_misfolding_acc; PAS_c121_0002_M9_misfolding_acc; PAS_chr1-1_0002_misfolding_acc; PAS_chr1-1_0009_M9_misfolding_acc; PAS_chr1-1_0013_misfolding_acc; PAS_chr1-1_0028_misfolding_acc; PAS_chr1-1_0030_M9_misfolding_acc; PAS_chr1-1_0044_OG_M1_M9_misfolding_acc; PAS_chr1-1_0063_misfolding_acc; PAS_chr1-1_0069_OG_M1_M9_misfolding_acc; PAS_chr1-1_0081_misfolding_acc; PAS_chr1-1_0103_OG_M1_M9_misfolding_acc; PAS_chr1-1_0117_misfolding_acc; PAS_chr1-1_0127_M9_misfolding_acc; PAS_chr1-1_0158_misfolding_acc; PAS_chr1-1_0172_DSB_misfolding_acc; PAS_chr1-1_0203_M9_misfolding_acc; PAS_chr1-1_0215_misfolding_acc; PAS_chr1-1_0220_OG_M1_M9_misfolding_acc; PAS_chr1-1_0286_misfolding_acc; PAS_chr1-1_0287_M9_misfolding_acc; PAS_chr1-1_0341_M9_misfolding_acc; PAS_chr1-1_0354_misfolding_acc; PAS_chr1-1_0358_misfolding_acc; PAS_chr1-1_0391_misfolding_acc; PAS_chr1-1_0393_misfolding_acc; PAS_chr1-1_0395_M9_misfolding_acc; PAS_chr1-1_0401_misfolding_acc; PAS_chr1-1_0411_misfolding_acc; PAS_chr1-1_0418_M9_misfolding_acc; PAS_chr1-1_0420_M9_misfolding_acc; PAS_chr1-1_0428_M9_misfolding_acc; PAS_chr1-1_0447_DSB_OG_M1_M9_misfolding_acc; PAS_chr1-1_0459_GPI_G6_misfolding_acc; PAS_chr1-1_0498_OG_M1_misfolding_acc; PAS_chr1-3_0066_M9_misfolding_acc; PAS_chr1-3_0081_misfolding_acc; PAS_chr1-3_0117_misfolding_acc; PAS_chr1-3_0138_M9_misfolding_acc; PAS_chr1-3_0153_M9_misfolding_acc; PAS_chr1-3_0156_OG_M1_M9_misfolding_acc; PAS_chr1-3_0212_OG_M1_misfolding_acc; PAS_chr1-3_0218_misfolding_acc; PAS_chr1-3_0225_OG_M1_M9_misfolding_acc; PAS_chr1-3_0226_GPI_G6_M9_misfolding_acc; PAS_chr1-3_0235_misfolding_acc; PAS_chr1-3_0248_misfolding_acc; PAS_chr1-3_0251_misfolding_acc; PAS_chr1-3_0273_misfolding_acc; PAS_chr1-4_0017_OG_M1_M9_misfolding_acc; PAS_chr1-4_0050_M9_misfolding_acc; PAS_chr1-4_0064_GPI_G6_M9_misfolding_acc; PAS_chr1-4_0080_M9_misfolding_acc; PAS_chr1-4_0090_OG_M1_M9_misfolding_acc; PAS_chr1-4_0093_M9_misfolding_acc; PAS_chr1-4_0149_OG_M1_misfolding_acc; PAS_chr1-4_0187_misfolding_acc; PAS_chr1-4_0194_M9_misfolding_acc; PAS_chr1-4_0233_M9_misfolding_acc; PAS_chr1-4_0274_OG_M1_M9_misfolding_acc; PAS_chr1-4_0325_misfolding_acc; PAS_chr1-4_0367_misfolding_acc; PAS_chr1-4_0381_OG_M1_M9_misfolding_acc; PAS_chr1-4_0394_OG_M1_M9_misfolding_acc; PAS_chr1-4_0417_M9_misfolding_acc; PAS_chr1-4_0426_M9_misfolding_acc; PAS_chr1-4_0441_M9_misfolding_acc; PAS_chr1-4_0448_misfolding_acc; PAS_chr1-4_0470_misfolding_acc; PAS_chr1-4_0475_misfolding_acc; PAS_chr1-4_0479_misfolding_acc; PAS_chr1-4_0601_M9_misfolding_acc; PAS_chr1-4_0617_M9_misfolding_acc; PAS_chr1-4_0619_M9_misfolding_acc; PAS_chr1-4_0673_misfolding_acc; PAS_chr1-4_0685_M9_misfolding_acc; PAS_chr1-4_0696_M9_misfolding_acc; PAS_chr2-1_0049_M9_misfolding_acc; PAS_chr2-1_0055_OG_M1_misfolding_acc; PAS_chr2-1_0057_M9_misfolding_acc; PAS_chr2-1_0065_M9_misfolding_acc; PAS_chr2-1_0072_misfolding_acc; PAS_chr2-1_0103_DSB_M9_misfolding_acc; PAS_chr2-1_0129_OG_M1_misfolding_acc; PAS_chr2-1_0140_OG_M1_misfolding_acc; PAS_chr2-1_0199_misfolding_acc; PAS_chr2-1_0212_M9_misfolding_acc; PAS_chr2-1_0235_M9_misfolding_acc; PAS_chr2-1_0256_M9_misfolding_acc; PAS_chr2-1_0257_GPI_G6_OG_M1_M9_misfolding_acc; PAS_chr2-1_0263_M9_misfolding_acc; PAS_chr2-1_0279_misfolding_acc; PAS_chr2-1_0280_OG_M1_M9_misfolding_acc; PAS_chr2-1_0303_misfolding_acc; PAS_chr2-1_0307_M9_misfolding_acc; PAS_chr2-1_0409_misfolding_acc; PAS_chr2-1_0419_OG_M1_M9_misfolding_acc; PAS_chr2-1_0423_misfolding_acc; PAS_chr2-1_0454_misfolding_acc; PAS_chr2-1_0466_M9_misfolding_acc; PAS_chr2-1_0489_OG_M1_M9_misfolding_acc; PAS_chr2-1_0498_M9_misfolding_acc; PAS_chr2-1_0549_M9_misfolding_acc; PAS_chr2-1_0580_M9_misfolding_acc; PAS_chr2-1_0659_M9_misfolding_acc; PAS_chr2-1_0661_misfolding_acc; PAS_chr2-1_0687_M9_misfolding_acc; PAS_chr2-1_0692_M9_misfolding_acc; PAS_chr2-1_0695_M9_misfolding_acc; PAS_chr2-1_0727_M9_misfolding_acc; PAS_chr2-1_0739_M9_misfolding_acc; PAS_chr2-1_0751_M9_misfolding_acc; PAS_chr2-1_0753_DSB_M9_misfolding_acc; PAS_chr2-1_0759_M9_misfolding_acc; PAS_chr2-1_0778_M9_misfolding_acc; PAS_chr2-1_0787_OG_M1_M9_misfolding_acc; PAS_chr2-1_0794_DSB_misfolding_acc; PAS_chr2-1_0807_M9_misfolding_acc; PAS_chr2-1_0850_DSB_misfolding_acc; PAS_chr2-1_0878_M9_misfolding_acc; PAS_chr2-2_0009_misfolding_acc; PAS_chr2-2_0017_M9_misfolding_acc; PAS_chr2-2_0021_misfolding_acc; PAS_chr2-2_0035_misfolding_acc; PAS_chr2-2_0036_M9_misfolding_acc; PAS_chr2-2_0039_M9_misfolding_acc; PAS_chr2-2_0044_misfolding_acc; PAS_chr2-2_0048_DSB_OG_M1_misfolding_acc; PAS_chr2-2_0063_misfolding_acc; PAS_chr2-2_0065_misfolding_acc; PAS_chr2-2_0076_M9_misfolding_acc; PAS_chr2-2_0084_OG_M1_M9_misfolding_acc; PAS_chr2-2_0092_misfolding_acc; PAS_chr2-2_0094_OG_M1_misfolding_acc; PAS_chr2-2_0101_misfolding_acc; PAS_chr2-2_0105_OG_M1_misfolding_acc; PAS_chr2-2_0107_M9_misfolding_acc; PAS_chr2-2_0125_OG_M1_misfolding_acc; PAS_chr2-2_0160_GPI_G6_M9_misfolding_acc; PAS_chr2-2_0169_misfolding_acc; PAS_chr2-2_0193_M9_misfolding_acc; PAS_chr2-2_0201_M9_misfolding_acc; PAS_chr2-2_0220_OG_M1_misfolding_acc; PAS_chr2-2_0230_OG_M1_M9_misfolding_acc; PAS_chr2-2_0252_misfolding_acc; PAS_chr2-2_0266_misfolding_acc; PAS_chr2-2_0286_M9_misfolding_acc.
Boundary reactions, endoplasmic reticulum, leaves the system: PAS_chr2-2_0290_M9_misfolding_acc; PAS_chr2-2_0293_OG_M1_misfolding_acc; PAS_chr2-2_0330_M9_misfolding_acc; PAS_chr2-2_0346_GPI_G6_misfolding_acc; PAS_chr2-2_0355_misfolding_acc; PAS_chr2-2_0357_misfolding_acc; PAS_chr2-2_0391_M9_misfolding_acc; PAS_chr2-2_0481_OG_M1_M9_misfolding_acc; PAS_chr3_0018_OG_M1_M9_misfolding_acc; PAS_chr3_0022_OG_M1_M9_misfolding_acc; PAS_chr3_0024_M9_misfolding_acc; PAS_chr3_0036_M9_misfolding_acc; PAS_chr3_0040_misfolding_acc; PAS_chr3_0053_OG_M1_M9_misfolding_acc; PAS_chr3_0072_misfolding_acc; PAS_chr3_0073_OG_M1_misfolding_acc; PAS_chr3_0099_OG_M1_misfolding_acc; PAS_chr3_0107_OG_M1_misfolding_acc; PAS_chr3_0124_OG_M1_M9_misfolding_acc; PAS_chr3_0177_misfolding_acc; PAS_chr3_0184_OG_M1_M9_misfolding_acc; PAS_chr3_0198_misfolding_acc; PAS_chr3_0215_misfolding_acc; PAS_chr3_0218_misfolding_acc; PAS_chr3_0222_OG_M1_misfolding_acc; PAS_chr3_0236_misfolding_acc; PAS_chr3_0252_M9_misfolding_acc; PAS_chr3_0271_misfolding_acc; PAS_chr3_0282_misfolding_acc; PAS_chr3_0291_GPI_G6_misfolding_acc; PAS_chr3_0305_misfolding_acc; PAS_chr3_0306_GPI_G6_misfolding_acc; PAS_chr3_0317_OG_M1_misfolding_acc; PAS_chr3_0357_M9_misfolding_acc; PAS_chr3_0368_OG_M1_M9_misfolding_acc; PAS_chr3_0369_GPI_G6_misfolding_acc; PAS_chr3_0371_M9_misfolding_acc; PAS_chr3_0386_misfolding_acc; PAS_chr3_0409_OG_M1_misfolding_acc; PAS_chr3_0425_M9_misfolding_acc; PAS_chr3_0428_DSB_misfolding_acc; PAS_chr3_0440_M9_misfolding_acc; PAS_chr3_0454_OG_M1_M9_misfolding_acc; PAS_chr3_0467_GPI_G6_M9_misfolding_acc; PAS_chr3_0489_misfolding_acc; PAS_chr3_0507_M9_misfolding_acc; PAS_chr3_0511_M9_misfolding_acc; PAS_chr3_0535_M9_misfolding_acc; PAS_chr3_0552_M9_misfolding_acc; PAS_chr3_0561_M9_misfolding_acc; PAS_chr3_0579_M9_misfolding_acc; PAS_chr3_0597_misfolding_acc; PAS_chr3_0602_misfolding_acc; PAS_chr3_0620_misfolding_acc; PAS_chr3_0649_M9_misfolding_acc; PAS_chr3_0674_M9_misfolding_acc; PAS_chr3_0733_OG_M1_M9_misfolding_acc; PAS_chr3_0735_misfolding_acc; PAS_chr3_0741_M9_misfolding_acc; PAS_chr3_0745_DSB_misfolding_acc; PAS_chr3_0756_M9_misfolding_acc; PAS_chr3_0763_misfolding_acc; PAS_chr3_0769_OG_M1_M9_misfolding_acc; PAS_chr3_0821_misfolding_acc; PAS_chr3_0822_M9_misfolding_acc; PAS_chr3_0859_misfolding_acc; PAS_chr3_0882_M9_misfolding_acc; PAS_chr3_0891_misfolding_acc; PAS_chr3_0907_OG_M1_misfolding_acc; PAS_chr3_0911_OG_M1_misfolding_acc; PAS_chr3_0916_M9_misfolding_acc; PAS_chr3_0922_M9_misfolding_acc; PAS_chr3_0929_M9_misfolding_acc; PAS_chr3_0939_misfolding_acc; PAS_chr3_0944_OG_M1_misfolding_acc; PAS_chr3_0957_misfolding_acc; PAS_chr3_0999_OG_M1_M9_misfolding_acc; PAS_chr3_1011_DSB_misfolding_acc; PAS_chr3_1033_OG_M1_misfolding_acc; PAS_chr3_1040_misfolding_acc; PAS_chr3_1093_M9_misfolding_acc; PAS_chr3_1099_M9_misfolding_acc; PAS_chr3_1127_M9_misfolding_acc; PAS_chr3_1142_misfolding_acc; PAS_chr3_1162_misfolding_acc; PAS_chr3_1201_misfolding_acc; PAS_chr3_1236_GPI_G6_misfolding_acc; PAS_chr3_1250_misfolding_acc; PAS_chr4_0005_M9_misfolding_acc; PAS_chr4_0008_M9_misfolding_acc; PAS_chr4_0021_M9_misfolding_acc; PAS_chr4_0052_M9_misfolding_acc; PAS_chr4_0055_misfolding_acc; PAS_chr4_0063_M9_misfolding_acc; PAS_chr4_0111_M9_misfolding_acc; PAS_chr4_0149_M9_misfolding_acc; PAS_chr4_0153_GPI_G6_M9_misfolding_acc; PAS_chr4_0198_M9_misfolding_acc; PAS_chr4_0254_M9_misfolding_acc; PAS_chr4_0259_misfolding_acc; PAS_chr4_0264_misfolding_acc; PAS_chr4_0283_M9_misfolding_acc; PAS_chr4_0284_DSB_misfolding_acc; PAS_chr4_0287_M9_misfolding_acc; PAS_chr4_0342_M9_misfolding_acc; PAS_chr4_0347_misfolding_acc; PAS_chr4_0355_DSB_misfolding_acc; PAS_chr4_0368_misfolding_acc; PAS_chr4_0398_misfolding_acc; PAS_chr4_0422_DSB_M9_misfolding_acc; PAS_chr4_0439_OG_M1_misfolding_acc; PAS_chr4_0450_M9_misfolding_acc; PAS_chr4_0451_M9_misfolding_acc; PAS_chr4_0465_M9_misfolding_acc; PAS_chr4_0471_M9_misfolding_acc; PAS_chr4_0488_M9_misfolding_acc; PAS_chr4_0508_M9_misfolding_acc; PAS_chr4_0514_M9_misfolding_acc; PAS_chr4_0544_M9_misfolding_acc; PAS_chr4_0579_M9_misfolding_acc; PAS_chr4_0598_misfolding_acc; PAS_chr4_0610_GPI_G6_misfolding_acc; PAS_chr4_0621_M9_misfolding_acc; PAS_chr4_0652_OG_M1_M9_misfolding_acc; PAS_chr4_0662_OG_M1_M9_misfolding_acc; PAS_chr4_0692_M9_misfolding_acc; PAS_chr4_0712_OG_M1_misfolding_acc; PAS_chr4_0732_M9_misfolding_acc; PAS_chr4_0737_OG_M1_M9_misfolding_acc; PAS_chr4_0743_M9_misfolding_acc; PAS_chr4_0777_M9_misfolding_acc; PAS_chr4_0780_misfolding_acc; PAS_chr4_0784_M9_misfolding_acc; PAS_chr4_0806_M9_misfolding_acc; PAS_chr4_0830_OG_M1_M9_misfolding_acc; PAS_chr4_0836_misfolding_acc; PAS_chr4_0840_misfolding_acc; PAS_chr4_0874_misfolding_acc; PAS_chr4_0877_M9_misfolding_acc; PAS_chr4_0953_GPI_G6_misfolding_acc; PAS_chr4_0994_M9_misfolding_acc; sec_BIP_NEFS_complex; sec_PDI1_ERV2_Ero1p_complex; sec_Pdi1p_complex; sec_Mnl1p_Pdi1p_complex; sec_pdi1p_ero1p_complex; sec_acc_Kar2p_complex; AT250_GQ_6800866_misfolding; AT250_GQ_6805290_M9_misfolding_acc; PAS_FragB_0027_M9_misfolding_acc.
Boundary reactions, endoplasmic reticulum, leaves the system: PAS_FragB_0071_misfolding_acc; PAS_chr1-1_0011_DSB_misfolding_acc; PAS_chr1-1_0023_misfolding_acc; PAS_chr1-1_0035_misfolding_acc; PAS_chr1-1_0084_OG_M1_misfolding_acc; PAS_chr1-1_0123_OG_M1_M9_misfolding_acc; PAS_chr1-1_0237_misfolding_acc; PAS_chr1-1_0437_GPI_G6_misfolding_acc; PAS_chr1-1_0491_OG_M1_misfolding_acc; PAS_chr1-3_0080_misfolding_acc; PAS_chr1-3_0091_M9_misfolding_acc; PAS_chr1-3_0161_GPI_G6_M9_misfolding_acc; PAS_chr1-3_0202_OG_M1_misfolding_acc; PAS_chr1-3_0209_GPI_G6_misfolding_acc; PAS_chr1-3_0236_M9_misfolding_acc; PAS_chr1-4_0037_M9_misfolding_acc; PAS_chr1-4_0629_OG_M1_M9_misfolding_acc; PAS_chr2-1_0287_OG_M1_M9_misfolding_acc; PAS_chr2-1_0379_M9_misfolding_acc; PAS_chr2-1_0417_OG_M1_M9_misfolding_acc; PAS_chr2-1_0433_misfolding_acc; PAS_chr2-1_0546_misfolding_acc; PAS_chr2-1_0564_misfolding_acc; PAS_chr2-1_0572_M9_misfolding_acc; PAS_chr2-1_0589_M9_misfolding_acc; PAS_chr2-1_0633_misfolding_acc; PAS_chr2-1_0636_M9_misfolding_acc; PAS_chr2-1_0644_misfolding_acc; PAS_chr2-1_0699_M9_misfolding_acc; PAS_chr2-1_0772_M9_misfolding_acc; PAS_chr2-2_0087_misfolding_acc; PAS_chr2-2_0114_misfolding_acc; PAS_chr2-2_0180_M9_misfolding_acc; PAS_chr2-2_0185_misfolding_acc; PAS_chr2-2_0210_misfolding_acc; PAS_chr2-2_0224_OG_M1_misfolding_acc; PAS_chr2-2_0350_GPI_G6_OG_M1_misfolding_acc; PAS_chr2-2_0427_misfolding_acc; PAS_chr2-2_0453_misfolding_acc; PAS_chr2-2_0475_misfolding_acc; PAS_chr3_0197_M9_misfolding_acc; PAS_chr3_0338_DSB_M9_misfolding_acc; PAS_chr3_0343_DSB_M9_misfolding_acc; PAS_chr3_0370_M9_misfolding_acc; PAS_chr3_0475_M9_misfolding_acc; PAS_chr3_0483_M9_misfolding_acc; PAS_chr3_0515_M9_misfolding_acc; PAS_chr3_0685_misfolding_acc; PAS_chr3_0787_OG_M1_M9_misfolding_acc; PAS_chr3_1014_misfolding_acc; PAS_chr3_1018_OG_M1_M9_misfolding_acc; PAS_chr3_1259_M9_misfolding_acc; PAS_chr4_0103_misfolding_acc; PAS_chr4_0156_OG_M1_misfolding_acc; PAS_chr4_0261_GPI_G6_M9_misfolding_acc; PAS_chr4_0395_OG_M1_M9_misfolding_acc; PAS_chr4_0403_misfolding_acc; PAS_chr4_0606_OG_M1_misfolding_acc; PAS_chr4_0775_misfolding_acc; PAS_chr4_0844_DSB_misfolding_acc; PAS_chr1-4_0490_misfolding_acc; PAS_chr3_0290_OG_M1_M9_misfolding_acc; dummyER_DSB_GPI_G6_OG_M1_M9_misfolding_acc; PAS_chr1_PH20_M9_misfolding_acc.
Boundary reactions, vacuolar membrane, leaves the system: PAS_chr1-1_0221_misfolding; PAS_chr1-1_0266_misfolding; PAS_chr1-3_0206_misfolding; PAS_chr1-4_0570_misfolding; PAS_chr2-1_0351_misfolding; PAS_chr2-1_0649_misfolding; PAS_chr2-1_0668_misfolding; PAS_chr2-1_0756_misfolding; PAS_chr2-1_0813_misfolding; PAS_chr2-2_0276_misfolding; PAS_chr2-2_0343_misfolding; PAS_chr2-2_0420_misfolding; PAS_chr3_0141_misfolding; PAS_chr3_0226_misfolding; PAS_chr3_0295_misfolding; PAS_chr3_0495_misfolding; PAS_chr3_0519_misfolding; PAS_chr4_0011_misfolding; PAS_chr4_0337_misfolding; PAS_chr4_0674_misfolding; PAS_chr4_0866_misfolding.
Boundary reactions, peroxisome, leaves the system: PAS_chr1-1_0319_misfolding; PAS_chr1-4_0304_misfolding; PAS_chr1-4_0459_misfolding; PAS_chr1-4_0538_misfolding; PAS_chr1-4_0663_misfolding; PAS_chr2-1_0146_misfolding; PAS_chr2-1_0545_misfolding; PAS_chr2-1_0776_misfolding; PAS_chr2-2_0131_misfolding; PAS_chr2-2_0272_misfolding; PAS_chr2-2_0279_misfolding; PAS_chr2-2_0338_misfolding; PAS_chr3_0225_misfolding; PAS_chr3_0578_misfolding; PAS_chr3_0868_misfolding; PAS_chr3_0975_misfolding; PAS_chr4_0152_misfolding; PAS_chr4_0821_misfolding.
Boundary reactions, vacuole, leaves the system: PAS_chr2-1_0242_misfolding; PAS_chr4_0219_misfolding; PAS_chr2-1_0039_misfolding; PAS_chr3_1167_misfolding; PAS_chr3_1229_misfolding.
Boundary reactions, endoplasmic reticulum membrane, leaves the system: sec_SRPC_complex; sec_SRC_complex; sec_SEC61C_complex; sec_SSH1C_complex; sec_SPC_complex; sec_Ssa1_Ydj1_Snl1_complex; sec_SEC61SEC63C_complex; sec_Get1_Get2_complex; sec_GPIR_complex; sec_Bst1p_complex; sec_Per1p_complex; sec_Gup1p_complex; sec_Cwh43p_Las21p_Mcd4p_complex; sec_Ted1p_complex; sec_Pmt2p_Pmt5p_Pmt1p_Pmt6p_Pmt4p_complex; sec_OSTC_complex; sec_Cwh41p_complex; sec_Rot2p_complex; sec_Mns1p_complex; sec_Kar2p_complex; sec_Ubc6p_Ubc7p_Yos9p_Hrd1p_Hrd3p_Der1p_Usa1p_complex; sec_Ubc6p_Ubc7p_Doa10p_complex; sec_Sbh1p_Sss1p_Ssh1p_Cdc48p_Ubx2p_Ufd1p_Npl4p_complex; sec_Ubc6p_Ubc7p_Hrd1p_Hrd3p_Der1p_complex; sec_Sec12p_Sar1p_Sec23p_Sec24p_Emp24p_Erp1p_Erp2p_Erv25p_Bos1p_Bet1p_complex; sec_Sec12p_Sar1p_Shl23p_Lst1p_Emp24p_Erp1p_Erp2p_Erv25p_Bos1p_Bet1p_complex; sec_Sec13p_Sec31p_Sec16p_Sed4p_Sec5p_Sec17p_complex; sec_Sec12p_Sar1p_Sec23p_Sec24p_Bet1p_Bos1p_complex; sec_Sec12p_Sar1p_Shl23p_Lst1p_Bet1p_Bos1p_complex; sec_Sec12p_Sar1p_Sec23p_Sec24p_Erv29p_Bet1p_Bos1p_complex; sec_Sec12p_Sar1p_Shl23p_Lst1p_Erv29p_Bet1p_Bos1p_complex; AT250_GQ_6804378_misfolding.
Boundary reactions, Golgi membrane, leaves the system: sec_Ypt1p_Uso1p_Bet3p_Bet5p_Trs20p_Trs23p_Trs31p_Trs33p_complex; sec_MPOLI_complex; sec_MPoLII_complex; sec_KTR_complex; sec_Mnn2pA_complex; sec_Mnn2pB_complex; sec_Mnn2pC_complex; sec_Arf1p_Gea2p_Rer1p_Erd2p_Cop1p_Sec26p_Sec27p_Sec21p_Ret2p_Sec28p_Ret3p_complex; sec_Rer1p_Ret2p_Cop1p_Sec27p_Sec21p_Bet1p_complex.
Boundary reactions, Golgi, leaves the system: sec_Och1p_complex.